Reactions with no subsystem in Halorhodospira halophila SL1 (part 2 of 2)
Subsystem of KBase model GCF_000015585.1, a genome-scale metabolic model of Halorhodospira halophila SL1. It holds 214 reactions and 159 genes.

- Malonyl-acyl-carrierprotein- + 6-methyl-octanoyl-ACP -> CO2 + ACP + 8-methyl-3-oxo-decanoyl-ACP in the cytosol. 6-methyl-octanoyl-ACP:malonyl-[acyl-carrier-protein] C-acyltransferase (decarboxylating) (EC 2.3.1.0), encoded by HHAL_RS06285.
- NADPH + H+ + 8-methyl-3-oxo-decanoyl-ACP <-> NADP + 8-methyl-3-hydroxy-decanoyl-ACP in the cytosol. 8-methyl-3-oxo-decanoyl-ACP:NADP+ oxidoreductase (EC 1.1.1.0), encoded by HHAL_RS06700 and HHAL_RS06275.
- 8-methyl-3-hydroxy-decanoyl-ACP -> H2O + 8-methyl-trans-dec-2-enoyl-ACP in the cytosol. 8-methyl-3-hydroxy-decanoyl-ACP hydro-lyase (EC 4.2.1.0), no gene assigned.
- NADH + H+ + 8-methyl-trans-dec-2-enoyl-ACP -> NAD + 8-methyl-decanoyl-ACP in the cytosol. 8-methyl-trans-dec-2-enoyl-ACP:NAD+ oxidoreductase (A-specific) (EC 1.3.1.0), encoded by HHAL_RS03040.
- Malonyl-acyl-carrierprotein- + 8-methyl-decanoyl-ACP -> CO2 + ACP + 10-methyl-3-oxo-dodecanoyl-ACP in the cytosol. 8-methyl-decanoyl-ACP:malonyl-[acyl-carrier-protein] C-acyltransferase (decarboxylating) (EC 2.3.1.0), encoded by HHAL_RS06285.
- NADPH + H+ + 10-methyl-3-oxo-dodecanoyl-ACP <-> NADP + 10-methyl-3-hydroxy-dodecanoyl-ACP in the cytosol. 10-methyl-3-oxo-dodecanoyl-ACP:NADP+ oxidoreductase (EC 1.1.1.0), encoded by HHAL_RS06700 and HHAL_RS06275.
- 10-methyl-3-hydroxy-dodecanoyl-ACP -> H2O + 10-methyl-trans-dodec-2-enoyl-ACP in the cytosol. 10-methyl-3-hydroxy-dodecanoyl-ACP hydro-lyase (EC 4.2.1.0), no gene assigned.
- NADH + H+ + 10-methyl-trans-dodec-2-enoyl-ACP -> NAD + 10-methyl-dodecanoyl-ACP in the cytosol. 10-methyl-trans-dodec-2-enoyl-ACP:NAD+ oxidoreductase (A-specific) (EC 1.3.1.0), encoded by HHAL_RS03040.
- Malonyl-acyl-carrierprotein- + 10-methyl-dodecanoyl-ACP -> CO2 + ACP + 12-methyl-3-oxo-tetra-decanoyl-ACP in the cytosol. 10-methyl-dodecanoyl-ACP:malonyl-[acyl-carrier-protein] C-acyltransferase (decarboxylating) (EC 2.3.1.0), encoded by HHAL_RS06285.
- NADPH + H+ + 12-methyl-3-oxo-tetra-decanoyl-ACP <-> NADP + 12-methyl-3-hydroxy-tetra-decanoyl-ACP in the cytosol. 12-methyl-3-oxo-tetra-decanoyl-ACP:NADP+ oxidoreductase (EC 1.1.1.0), encoded by HHAL_RS06700 and HHAL_RS06275.
- 12-methyl-3-hydroxy-tetra-decanoyl-ACP -> H2O + 12-methyl-trans-tetra-dec-2-enoyl-ACP in the cytosol. 12-methyl-3-hydroxy-tetra-decanoyl-ACP hydro-lyase (EC 4.2.1.0), no gene assigned.
- NADH + H+ + 12-methyl-trans-tetra-dec-2-enoyl-ACP -> NAD + 12-methyl-tetra-decanoyl-ACP in the cytosol. 12-methyl-trans-tetra-dec-2-enoyl-ACP:NAD+ oxidoreductase (A-specific) (EC 1.3.1.0), encoded by HHAL_RS03040.
- Malonyl-acyl-carrierprotein- + 12-methyl-tetra-decanoyl-ACP -> CO2 + ACP + 14-methyl-3-oxo-hexa-decanoyl-ACP in the cytosol. 12-methyl-tetra-decanoyl-ACP:malonyl-[acyl-carrier-protein] C-acyltransferase (decarboxylating) (EC 2.3.1.0), encoded by HHAL_RS06285.
- NADPH + H+ + 14-methyl-3-oxo-hexa-decanoyl-ACP <-> NADP + 14-methyl-3-hydroxy-hexa-decanoyl-ACP in the cytosol. 14-methyl-3-oxo-hexa-decanoyl-ACP:NADP+ oxidoreductase (EC 1.1.1.0), encoded by HHAL_RS06700 and HHAL_RS06275.
- 14-methyl-3-hydroxy-hexa-decanoyl-ACP -> H2O + 14-methyl-trans-hexa-dec-2-enoyl-ACP in the cytosol. 14-methyl-3-hydroxy-hexa-decanoyl-ACP hydro-lyase (EC 4.2.1.0), no gene assigned.
- NADH + H+ + 14-methyl-trans-hexa-dec-2-enoyl-ACP -> NAD + 14-methyl-hexa-decanoyl-ACP in the cytosol. 14-methyl-trans-hexa-dec-2-enoyl-ACP:NAD+ oxidoreductase (A-specific) (EC 1.3.1.0), encoded by HHAL_RS03040.
- 24 UDP-N-acetylglucosamine + Anteisoheptadecanoyllipoteichoic acid (n=24), linked, unsubstituted <-> 24 UDP + Anteisoheptadecanoyllipoteichoic acid (n=24), linked, N-acetyl-D-glucosamine in the cytosol. anteisoheptadecanoyl-lipoteichoic acid synthesis (n=24), linked, N-acetylglucosamine substituted (EC 2.7.8.-), encoded by HHAL_RS04100.
- Citrate <-> Isocitrate in the cytosol. citrate hydroxymutase (EC 4.2.1.3), encoded by HHAL_RS07115.
- -> DNA replication in the cytosol. DNA replication, encoded by HHAL_RS06230 and HHAL_RS09500 and HHAL_RS07350 and HHAL_RS06240 and HHAL_RS10015 and HHAL_RS11035 and HHAL_RS08600 and HHAL_RS10020 and HHAL_RS02960 and HHAL_RS11455 and HHAL_RS02905 and HHAL_RS00045 and HHAL_RS07965 and HHAL_RS02965 and HHAL_RS09490 and HHAL_RS10825 and HHAL_RS06245 and HHAL_RS08455 and HHAL_RS01200 and HHAL_RS05610 and HHAL_RS11745 and HHAL_RS12250.
- Isopentenyldiphosphate + all-trans-Heptaprenyl diphosphate -> PPi + H+ + Farnesylfarnesylgeraniol in the cytosol. rxn12008 (EC 2.5.1.-), encoded by HHAL_RS09340.
- H2O + gly-asp-L <-> Glycine + L-Aspartate in the cytosol. aminopeptidase (EC 3.4.13.18), encoded by HHAL_RS07420 or HHAL_RS03505 or HHAL_RS00635.
- H2O + Gly-Phe <-> Glycine + L-Phenylalanine in the cytosol. Gly-Phe aminopeptidase (EC 3.4.11.2), encoded by HHAL_RS07420 or HHAL_RS03505 or HHAL_RS00635.
- H2O + L-alanylglycine <-> Glycine + L-Alanine in the cytosol. aminopeptidase (EC 3.4.13.18), encoded by HHAL_RS07420 or HHAL_RS03505 or HHAL_RS00635.
- H2O + Gly-Tyr <-> Glycine + L-Tyrosine in the cytosol. Gly-Try aminopeptidase (EC 3.4.11.2), encoded by HHAL_RS07420 or HHAL_RS03505 or HHAL_RS00635.
- H2O + Gly-Gln <-> Glycine + L-Glutamine in the cytosol. aminopeptidase (EC 3.4.13.18), encoded by HHAL_RS07420 or HHAL_RS03505 or HHAL_RS00635.
- H2O + Gly-Cys <-> Glycine + L-Cysteine in the cytosol. Gly-Cys aminopeptidase (EC 3.4.11.2), encoded by HHAL_RS07420 or HHAL_RS03505 or HHAL_RS00635.
- H2O + gly-glu-L <-> L-Glutamate + Glycine in the cytosol. methionyl aminopeptidase, encoded by HHAL_RS07420 or HHAL_RS03505 or HHAL_RS00635.
- ATP + L-Glutamate + 10-Formyltetrahydrofolate -> ADP + Phosphate + H+ + 10-Formyl-THF-L-glutamate in the cytosol. 10-Formyltetrahydrofolate:L-glutamate ligase (ADP-forming) (EC 6.3.2.12, 6.3.2.17), encoded by HHAL_RS09085.
- H2O + ala-L-glu-L <-> L-Glutamate + L-Alanine in the cytosol. methionyl aminopeptidase, encoded by HHAL_RS07420 or HHAL_RS03505 or HHAL_RS00635.
- 2-Oxoglutarate + 4-Hydroxy-L-glutamate <-> L-Glutamate + 4-Hydroxy-2-oxoglutarate in the cytosol. 4-Hydroxy-L-glutamate:2-oxoglutarate aminotransferase (EC 2.6.1.23), encoded by HHAL_RS02760 and HHAL_RS09970.
- H2O + ala-L-Thr-L <-> L-Alanine + L-Threonine in the cytosol. methionyl aminopeptidase, encoded by HHAL_RS07420 or HHAL_RS03505 or HHAL_RS00635.
- H2O + Ala-Gln <-> L-Alanine + L-Glutamine in the cytosol. aminopeptidase (EC 3.4.13.18), encoded by HHAL_RS07420 or HHAL_RS03505 or HHAL_RS00635.
- H2O + ala-L-asp-L <-> L-Alanine + L-Aspartate in the cytosol. aminopeptidase (EC 3.4.13.18), encoded by HHAL_RS07420 or HHAL_RS03505 or HHAL_RS00635.
- H2O + Ala-His <-> L-Alanine + L-Histidine in the cytosol. aminopeptidase (EC 3.4.13.18), encoded by HHAL_RS07420 or HHAL_RS03505 or HHAL_RS00635.
- H2O + H+ + met-L-ala-L <-> L-Alanine + L-Methionine in the cytosol. methionyl aminopeptidase, encoded by HHAL_RS07420 or HHAL_RS03505 or HHAL_RS00635.
- H2O + Gly-Met <-> Glycine + L-Methionine in the cytosol. aminopeptidase (EC 3.4.13.18), encoded by HHAL_RS07420 or HHAL_RS03505 or HHAL_RS00635.
- H2O + Gly-Leu <-> Glycine + L-Leucine in the cytosol. Gly-Leu aminopeptidase (EC 3.4.11.2), encoded by HHAL_RS07420 or HHAL_RS03505 or HHAL_RS00635.
- H2O + gly-asn-L <-> Glycine + L-Asparagine in the cytosol. methionyl aminopeptidase, encoded by HHAL_RS07420 or HHAL_RS03505 or HHAL_RS00635.
- 24 UDP-glucose + Isopentadecanoyllipoteichoic acid (n=24), linked, unsubstituted <-> 24 UDP + Isopentadecanoyllipoteichoic acid (n=24), linked, glucose substituted in the cytosol. isopentadecanoyl-lipoteichoic acid synthesis (n=24), linked, glucose substituted (EC 2.4.1.52), encoded by HHAL_RS11925.
- H2O + NAD + Mg-Protoporphyrin IX 13-monomethyl ester <-> NADH + H+ + 13(1)-Hydroxy-Mg-protoporphyrin IX 13-monomethyl ester in the cytosol. rxn11940, encoded by HHAL_RS08180.
- NAD + 13(1)-Hydroxy-Mg-protoporphyrin IX 13-monomethyl ester <-> NADH + H+ + 13(1)-Oxo-Mg-protoporphyrin IX 13-monomethyl ester in the cytosol. rxn11941, encoded by HHAL_RS08180.
- NAD + 13(1)-Oxo-Mg-protoporphyrin IX 13-monomethyl ester <-> NADH + 2 H+ + Divinylprotochlorophyllide in the cytosol. rxn11942, encoded by HHAL_RS08180.
- NAD + TTP <-> NADP + H+ + dTDP in the cytosol. NAD kinase (dTTP) (EC 2.7.1.23), encoded by HHAL_RS07480.
- 24 UDP-N-acetylglucosamine + Palmitoyllipoteichoic acid (n=24), linked, unsubstituted <-> 24 UDP + Palmitoyllipoteichoic acid (n=24), linked, N-acetyl-D-glucosamine in the cytosol. palmitoyl-lipoteichoic acid synthesis (n=24), linked, N-acetylglucosamine substituted (EC 2.7.8.-), encoded by HHAL_RS04100.
- H2O + gly-pro-L -> Glycine + L-Proline in the cytosol. methionyl aminopeptidase, encoded by HHAL_RS07420 or HHAL_RS03505 or HHAL_RS00635.
- ATP + CoA + fa4 -> PPi + AMP + fa4coa in the cytosol. FACOAL150(anteiso) (EC 6.2.1.3), encoded by HHAL_RS11160 and HHAL_RS00280 and HHAL_RS00710.
- 24 UDP-N-acetylglucosamine + Anteisopentadecanoyllipoteichoic acid (n=24), linked, unsubstituted <-> 24 UDP + Anteisopentadecanoyllipoteichoic acid (n=24), linked, N-acetyl-D-glucosamine in the cytosol. anteisopentadecanoyl-lipoteichoic acid synthesis (n=24), linked, N-acetylglucosamine substituted (EC 2.7.8.-), encoded by HHAL_RS04100.
- ATP + H2CO3 + AIR -> ADP + Phosphate + H+ + 5'-Phosphoribosyl-4-carboxy-5-aminoimidazole in the cytosol. NCAIR synthetase and NCAIR mutase, encoded by HHAL_RS10460 and HHAL_RS10455.
- NADH + H+ + 14-methyl-trans-pentadec-2-enoyl-ACP -> NAD + 14-methyl-pentadecanoyl-ACP in the cytosol. 14-methyl-trans-pentadec-2-enoyl-ACP:NAD+ oxidoreductase (A-specific) (EC 1.3.1.0), encoded by HHAL_RS03040.
- H2O + AIR <-> 0.5 O2 + Phosphate + H+ + Glycolaldehyde + Toxopyrimidine in the cytosol. 4-amino-5-hydroxymethyl-2-methylpyrimidine synthetase, encoded by HHAL_RS06450.
- Acetyl-CoA + Carboxybiotin-carboxyl-carrier protein -> Malonyl-CoA + Holo-[carboxylase] in the cytosol. Acetyl-CoA:carbon-dioxide ligase (ADP-forming) (EC 6.4.1.2), encoded by HHAL_RS09090 and HHAL_RS07300.
- NADH + H+ + 10-methyl-trans-undec-2-enoyl-ACP -> NAD + 10-methyl-undecanoyl-ACP in the cytosol. 10-methyl-trans-undec-2-enoyl-ACP:NAD+ oxidoreductase (A-specific) (EC 1.3.1.0), encoded by HHAL_RS03040.
- Malonyl-acyl-carrierprotein- + 10-methyl-undecanoyl-ACP -> CO2 + ACP + 12-methyl-3-oxo-tridecanoyl-ACP in the cytosol. 10-methyl-undecanoyl-ACP:malonyl-[acyl-carrier-protein] C-acyltransferase (decarboxylating) (EC 2.3.1.0), encoded by HHAL_RS06285.
- NADPH + H+ + 12-methyl-3-oxo-tridecanoyl-ACP <-> NADP + 12-methyl-3-hydroxy-tridecanoyl-ACP in the cytosol. 12-methyl-3-oxo-tridecanoyl-ACP:NADP+ oxidoreductase (EC 1.1.1.0), encoded by HHAL_RS06700 and HHAL_RS06275.
- NADH + H+ + 6-methyl-trans-hept-2-enoyl-ACP -> NAD + 6-methyl-heptanoyl-ACP in the cytosol. 6-methyl-trans-hept-2-enoyl-ACP:NAD+ oxidoreductase (A-specific) (EC 1.3.1.0), encoded by HHAL_RS03040.
- Malonyl-acyl-carrierprotein- + 6-methyl-heptanoyl-ACP -> CO2 + ACP + 8-methyl-3-oxo-nonanoyl-ACP in the cytosol. 6-methyl-heptanoyl-ACP:malonyl-[acyl-carrier-protein] C-acyltransferase (decarboxylating) (EC 2.3.1.0), encoded by HHAL_RS06285.
- NADPH + H+ + 8-methyl-3-oxo-nonanoyl-ACP <-> NADP + 8-methyl-3-hydroxy-nonanoyl-ACP in the cytosol. 8-methyl-3-oxo-nonanoyl-ACP:NADP+ oxidoreductase (EC 1.1.1.0), encoded by HHAL_RS06700 and HHAL_RS06275.
- H+ + dATP + GMP <-> GDP + dADP in the cytosol. guanylate kinase (GMP:dATP), encoded by HHAL_RS04975.
- -> RNA transcription in the cytosol. RNA transcription, encoded by HHAL_RS02685 and HHAL_RS05615 and HHAL_RS04380 and HHAL_RS00190 and HHAL_RS04225 and HHAL_RS11770 and HHAL_RS04375 and HHAL_RS06255 and HHAL_RS08815.
- 24 UDP-glucose + Anteisoheptadecanoyllipoteichoic acid (n=24), linked, unsubstituted <-> 24 UDP + Anteisoheptadecanoyllipoteichoic acid (n=24), linked, glucose substituted in the cytosol. anteisoheptadecanoyl-lipoteichoic acid synthesis (n=24), linked, glucose substituted (EC 2.4.1.52), encoded by HHAL_RS11925.
- H2O + Ala-Leu -> L-Alanine + L-Leucine in the cytosol. aminopeptidase (EC 3.4.13.18), encoded by HHAL_RS07420 or HHAL_RS03505 or HHAL_RS00635.
- 24 UDP-glucose + Myristoyllipoteichoic acid (n=24), linked, unsubstituted <-> 24 UDP + Myristoyllipoteichoic acid (n=24), linked, glucose substituted in the cytosol. myristoyl-lipoteichoic acid synthesis (n=24), linked, glucose substituted (EC 2.4.1.52), encoded by HHAL_RS11925.
- ATP + CoA + fa12 -> PPi + AMP + fa12coa in the cytosol. FACOAL170(anteiso) (EC 6.2.1.3), encoded by HHAL_RS11160 and HHAL_RS00280 and HHAL_RS00710.
- O2 + 2-Octaprenyl-6-methoxyphenol -> H2O + 2-Octaprenyl-6-methoxy-1,4-benzoquinone in the cytosol. 2-octaprenyl-6-methoxyphenol hydroxylase, encoded by HHAL_RS06040.
- -> Protein biosynthesis in the cytosol. Protein biosynthesis, encoded by HHAL_RS08330 and HHAL_RS04265 and HHAL_RS04230 and HHAL_RS09330 and HHAL_RS02695 and HHAL_RS04295 and HHAL_RS05120 and HHAL_RS11680 and HHAL_RS10495 and HHAL_RS04235 and HHAL_RS02195 and HHAL_RS09305 and HHAL_RS04255 and HHAL_RS04280 and HHAL_RS02200 and HHAL_RS07295 and HHAL_RS12210 and HHAL_RS04335 and HHAL_RS04305 and HHAL_RS04345 and HHAL_RS11685 and HHAL_RS04315 and HHAL_RS04310 and HHAL_RS06295 and HHAL_RS04325 and HHAL_RS04330 and HHAL_RS07045 and HHAL_RS02175 and HHAL_RS06215 and HHAL_RS06210 and HHAL_RS02190 and HHAL_RS09020 and HHAL_RS04290 and HHAL_RS04275 and HHAL_RS03375 and HHAL_RS06250 and HHAL_RS03360 and HHAL_RS11725 and HHAL_RS04390 and HHAL_RS04270 and HHAL_RS04385 and HHAL_RS04365 and HHAL_RS04485 and HHAL_RS00260 and HHAL_RS10835 and HHAL_RS08795 and HHAL_RS09270 and HHAL_RS11370 and HHAL_RS11250 and HHAL_RS10490 and HHAL_RS07415 and HHAL_RS04300 and HHAL_RS05125 and HHAL_RS03520 and HHAL_RS02970 and HHAL_RS04240 and HHAL_RS00570 and HHAL_RS04340 and HHAL_RS05600 and HHAL_RS04395 and HHAL_RS05115 and HHAL_RS04260 and HHAL_RS04250 and HHAL_RS06485 and HHAL_RS04220 and HHAL_RS09325 and HHAL_RS04370 and HHAL_RS02185 and HHAL_RS02680 and HHAL_RS04320 and HHAL_RS03690 and HHAL_RS04285 and HHAL_RS04350 and HHAL_RS03370.
- H2O + Adenosine 3-5-bisphosphate -> Phosphate + AMP in the cytosol. Adenosine 3',5'-bisphosphate 3'-phosphohydrolase (EC 3.1.3.7), encoded by HHAL_RS10395.
- 45 UDP-glucose + Prenol-45n teichoic acid <-> 45 UDP + Prenol-45n teichoic acid-glucose substituted in the cytosol. Poly(glycerol-phosphate) alpha-glucosyltransferase (EC 2.4.1.52), encoded by HHAL_RS11925.
- 24 UDP-glucose + Anteisopentadecanoyllipoteichoic acid (n=24), linked, unsubstituted <-> 24 UDP + Anteisopentadecanoyllipoteichoic acid (n=24), linked, glucose substituted in the cytosol. anteisopentadecanoyl-lipoteichoic acid synthesis (n=24), linked, glucose substituted (EC 2.4.1.52), encoded by HHAL_RS11925.
- ALCTT <-> 2-Oxo-3-hydroxyisovalerate in the cytosol. 2-Acetolactate methylmutase (EC 5.4.99.3), encoded by HHAL_RS03565.
- hexadecanoyl-acp + Malonyl-acyl-carrierprotein- -> CO2 + ACP + 3-Oxooctodecanoyl-ACP in the cytosol. 3-Oxooctodecanoyl-ACP:malonyl-[acyl-carrier-protein] C-acyltransferase (decarboxylating) (EC 2.3.1.0), encoded by HHAL_RS06285.
- NADPH + H+ + 3-Oxooctodecanoyl-ACP <-> NADP + 3-Hydroxyoctodecanoyl-ACP in the cytosol. 3-Hydroxyoctodecanoyl-ACP:NADP+ oxidoreductase (EC 1.1.1.0), encoded by HHAL_RS06700 and HHAL_RS06275.
- 24 UDP-N-acetylglucosamine + Isopentadecanoyllipoteichoic acid (n=24), linked, unsubstituted <-> 24 UDP + Isopentadecanoyllipoteichoic acid (n=24), linked, N-acetyl-D-glucosamine in the cytosol. isopentadecanoyl-lipoteichoic acid synthesis (n=24), linked, N-acetylglucosamine substituted (EC 2.7.8.-), encoded by HHAL_RS04100.
- H2O + 5-Hydroxyisourate -> CO2 + H+ + (R)-Allantoin in the cytosol. rxn04132, no gene assigned.
- D-mannose-6-phosphate <-> D-fructose-6-phosphate in the cytosol. D-mannose-6-phosphate aldose-ketose-isomerase (EC 5.3.1.8), encoded by HHAL_RS07770.
- D-glucose-6-phosphate <-> D-fructose-6-phosphate in the cytosol. D-glucose-6-phosphate aldose-ketose-isomerase (EC 5.3.1.9), encoded by HHAL_RS11000.
- 24 UDP-N-acetylglucosamine + Isoheptadecanoyllipoteichoic acid (n=24), linked, unsubstituted <-> 24 UDP + Isoheptadecanoyllipoteichoic acid (n=24), linked, N-acetyl-D-glucosamine in the cytosol. isoheptadecanoyl-lipoteichoic acid synthesis (n=24), linked, N-acetylglucosamine substituted (EC 2.7.8.-), encoded by HHAL_RS04100.
- ATP + CoA + fa1 -> PPi + AMP + fa1coa in the cytosol. FACOAL140(ISO) (EC 6.2.1.3), encoded by HHAL_RS00710 and HHAL_RS00280 and HHAL_RS11160.
- 24 UDP-glucose + Isotetradecanoyllipoteichoic acid (n=24), linked, unsubstituted <-> 24 UDP + Isotetradecanoyllipoteichoic acid (n=24), linked, glucose substituted in the cytosol. isotetradecanoyl-lipoteichoic acid synthesis (n=24), linked, glucose substituted (EC 2.4.1.52), encoded by HHAL_RS11925.
- NADH + H+ + 4-methyl-trans-pent-2-enoyl-ACP -> NAD + 4-methyl-pentanoyl-ACP in the cytosol. 4-methyl-trans-pent-2-enoyl-ACP:NAD+ oxidoreductase (A-specific) (EC 1.3.1.0), encoded by HHAL_RS03040.
- Malonyl-acyl-carrierprotein- + 4-methyl-pentanoyl-ACP -> CO2 + ACP + 6-methyl-3-oxo-heptanoyl-ACP in the cytosol. 4-methyl-pentanoyl-ACP:malonyl-[acyl-carrier-protein] C-acyltransferase (decarboxylating) (EC 2.3.1.0), encoded by HHAL_RS06285.
- NADPH + H+ + 6-methyl-3-oxo-heptanoyl-ACP <-> NADP + 6-methyl-3-hydroxy-heptanoyl-ACP in the cytosol. 6-methyl-3-oxo-heptanoyl-ACP:NADP+ oxidoreductase (EC 1.1.1.0), encoded by HHAL_RS06700 and HHAL_RS06275.
- NADH + H+ + 12-methyl-trans-tridec-2-enoyl-ACP -> NAD + 12-methyl-tridecanoyl-ACP in the cytosol. 12-methyl-trans-tridec-2-enoyl-ACP:NAD+ oxidoreductase (A-specific) (EC 1.3.1.0), encoded by HHAL_RS03040.
- Malonyl-acyl-carrierprotein- + 12-methyl-tridecanoyl-ACP -> CO2 + ACP + 14-methyl-3-oxo-pentadecanoyl-ACP in the cytosol. 12-methyl-tridecanoyl-ACP:malonyl-[acyl-carrier-protein] C-acyltransferase (decarboxylating) (EC 2.3.1.0), encoded by HHAL_RS06285.
- NADPH + H+ + 14-methyl-3-oxo-pentadecanoyl-ACP <-> NADP + 14-methyl-3-hydroxy-pentadecanoyl-ACP in the cytosol. 14-methyl-3-oxo-pentadecanoyl-ACP:NADP+ oxidoreductase (EC 1.1.1.0), encoded by HHAL_RS06700 and HHAL_RS06275.
- H+ + Glycerol-3-phosphate + Palmitoyl-CoA -> CoA + 1-hexadecanoyl-sn-glycerol 3-phosphate in the cytosol. glycerol-3-phosphate: acyl-coa acyltransferase (16:0) (EC 2.3.1.15), encoded by HHAL_RS11760 and HHAL_RS06290.
- Palmitoyl-CoA + 1-hexadecanoyl-sn-glycerol 3-phosphate -> CoA + 1,2-dihexadecanoyl-sn-glycerol 3-phosphate in the cytosol. palmitoyl-1-acylglycerol-3-phosphate O-acyltransferase (EC 2.3.1.51), encoded by HHAL_RS06225.
- 4a-Hydroxytetrahydrobiopterin <-> H2O + Dihydrobiopterin in the cytosol. 4a-hydroxytetrahydrobiopterin hydro-lyase (EC 4.2.1.96), encoded by HHAL_RS06440.
- ATP + CoA + fa11 -> PPi + AMP + fa11coa in the cytosol. FACOAL170(ISO) (EC 6.2.1.3), encoded by HHAL_RS00280 and HHAL_RS11160 and HHAL_RS00710.
- 24 UDP-glucose + Isohexadecanoyllipoteichoic acid (n=24), linked, unsubstituted <-> 24 UDP + Isohexadecanoyllipoteichoic acid (n=24), linked, glucose substituted in the cytosol. isohexadecanoyl-lipoteichoic acid synthesis (n=24), linked, glucose substituted (EC 2.4.1.52), encoded by HHAL_RS11925.
- 24 UDP-glucose + Isoheptadecanoyllipoteichoic acid (n=24), linked, unsubstituted <-> 24 UDP + Isoheptadecanoyllipoteichoic acid (n=24), linked, glucose substituted in the cytosol. isoheptadecanoyl-lipoteichoic acid synthesis (n=24), linked, glucose substituted (EC 2.4.1.52), encoded by HHAL_RS11925.
- 24 UDP-N-acetylglucosamine + Stearoyllipoteichoic acid (n=24), linked, unsubstituted <-> 24 UDP + Stearoyllipoteichoic acid (n=24), linked, N-acetyl-D-glucosamine in the cytosol. stearoyl-lipoteichoic acid synthesis (n=24), linked, N-acetylglucosamine substituted (EC 2.7.8.-), encoded by HHAL_RS04100.
- ATP + CoA + fa3 -> PPi + AMP + fa3coa in the cytosol. FACOAL150(ISO) (EC 6.2.1.3), encoded by HHAL_RS00710 and HHAL_RS00280 and HHAL_RS11160.
- NAD + Dihydrolipoamide <-> NADH + H+ + Lipoamide in the cytosol. Dihydrolipoamide:NAD+ oxidoreductase (EC 1.8.1.4), encoded by HHAL_RS03315 or HHAL_RS05530 or HHAL_RS05285.
- 24 UDP-N-acetylglucosamine + Isohexadecanoyllipoteichoic acid (n=24), linked, unsubstituted <-> 24 UDP + Isohexadecanoyllipoteichoic acid (n=24), linked, N-acetyl-D-glucosamine in the cytosol. isohexadecanoyl-lipoteichoic acid synthesis (n=24), linked, N-acetylglucosamine substituted (EC 2.7.8.-), encoded by HHAL_RS04100.
- NADH + H+ + 8-methyl-trans-non-2-enoyl-ACP -> NAD + 8-methyl-nonanoyl-ACP in the cytosol. 8-methyl-trans-non-2-enoyl-ACP:NAD+ oxidoreductase (A-specific) (EC 1.3.1.0), encoded by HHAL_RS03040.
- Malonyl-acyl-carrierprotein- + 8-methyl-nonanoyl-ACP -> CO2 + ACP + 10-methyl-3-oxo-undecanoyl-ACP in the cytosol. 8-methyl-nonanoyl-ACP:malonyl-[acyl-carrier-protein] C-acyltransferase (decarboxylating) (EC 2.3.1.0), encoded by HHAL_RS06285.
- NADPH + H+ + 10-methyl-3-oxo-undecanoyl-ACP <-> NADP + 10-methyl-3-hydroxy-undecanoyl-ACP in the cytosol. 10-methyl-3-oxo-undecanoyl-ACP:NADP+ oxidoreductase (EC 1.1.1.0), encoded by HHAL_RS06700 and HHAL_RS06275.
- Phosphate + Glycogen <-> Glucose-1-phosphate + glycogen(n-1) in the cytosol. 1,4-alpha-glucan-branching enzyme, encoded by HHAL_RS05660.
- H2O + 5-Hydroxyisourate -> CO2 + H+ + Allantoin in the cytosol. rxn04133, no gene assigned.
- H2O + Acetamide -> NH3 + Acetate in the cytosol. Acetamide amidohydrolase (EC 3.5.1.4), encoded by HHAL_RS06385.
- 24 UDP-glucose + Stearoyllipoteichoic acid (n=24), linked, unsubstituted <-> 24 UDP + Stearoyllipoteichoic acid (n=24), linked, glucose substituted in the cytosol. stearoyl-lipoteichoic acid synthesis (n=24), linked, glucose substituted (EC 2.4.1.52), encoded by HHAL_RS11925.
- 24 UDP-N-acetylglucosamine + Myristoyllipoteichoic acid (n=24), linked, unsubstituted <-> 24 UDP + Myristoyllipoteichoic acid (n=24), linked, N-acetyl-D-glucosamine in the cytosol. myristoyl-lipoteichoic acid synthesis (n=24), linked, N-acetylglucosamine substituted (EC 2.7.8.-), encoded by HHAL_RS04100.
- NADP + Protein dithiol <-> NADPH + H+ + Protein disulfide in the cytosol. protein-dithiol:NADP+ oxidoreductase (EC 1.8.1.8), encoded by HHAL_RS11805.
- NADH + H+ + trans-Octodec-2-enoyl-ACP -> NAD + Octodecanoyl-ACP in the cytosol. trans-Octodec-2-enoyl-ACP:NAD+ oxidoreductase (A-specific) (EC 1.3.1.0), encoded by HHAL_RS03040.
- 24 UDP-N-acetylglucosamine + Isotetradecanoyllipoteichoic acid (n=24), linked, unsubstituted <-> 24 UDP + Isotetradecanoyllipoteichoic acid (n=24), linked, N-acetyl-D-glucosamine in the cytosol. isotetradecanoyl-lipoteichoic acid synthesis (n=24), linked, N-acetylglucosamine substituted (EC 2.7.8.-), encoded by HHAL_RS04100.
- NAD + 4-Hydroxy-benzylalcohol -> NADH + H+ + p-Hydroxybenzaldehyde in the cytosol. 4-hydroxy-benzyl-alcohol dehydrogenase, no gene assigned.
- H+ + 5-Methylthioadenosine + L-Homoserine -> H2O + S-Adenosyl-L-methionine in the cytosol. S-Adenosyl-L-methionine hydrolase (EC 3.3.1.2), no gene assigned.
- H2O + trdox + Peptide-L-methionine <-> trdrd + Peptide-L-methionine (R)-S-oxide in the cytosol. peptide-methionine:thioredoxin-disulfide S-oxidoreductase (EC 1.8.4.12), encoded by HHAL_RS08020.
- H2O2 + trdrd -> 2 H2O + trdox in the cytosol. hydrogen peroxide reductase (thioredoxin) (EC 1.11.1.-), encoded by HHAL_RS08575 and HHAL_RS10385.
- TPP + ALCTT <-> Pyruvate + 2-Hydroxyethyl-ThPP in the cytosol. 2-Acetolactate pyruvate-lyase (carboxylating) (EC 2.2.1.6), encoded by HHAL_RS03570 and HHAL_RS08015.
- 2-Oxobutyrate + 2-Hydroxyethyl-ThPP <-> TPP + 2-Aceto-2-hydroxybutanoate in the cytosol. (S)-2-Aceto-2-hydroxybutanoate pyruvate-lyase (carboxylating) (EC 2.2.1.6), encoded by HHAL_RS03570 and HHAL_RS08015.